One subsystem of AGORA2 Escherichia coli P0298942 4, a genome-scale metabolic model of Escherichia coli P0298942 4, version 2.01: 13 reactions and 15 genes.

reaction | equation | compartment | EC | gene rule | PMID
N-Acetylneuraminate lyase | N-acetylneuraminate => N-acetyl-D-mannosamine + Pyruvate | cytosol | 4.1.3.3 | ECP02989424_RS20025 | -
N-Acetyl-D-Mannosamine Kinase | N-acetyl-D-mannosamine + ATP => N-acetyl-D-mannosamine 6-phosphate(2-) + ADP + H+ | cytosol | 2.7.1.60 | ECP02989424_RS20010 | -
N-acetylmannosamine 6-phosphate epimerase | N-acetyl-D-mannosamine 6-phosphate(2-) <=> N-acetyl-D-glucosamine 6-phosphate(2-) | cytosol | 5.1.3.9 | ECP02989424_RS20015 | -
N-Acetylglucosamine-6-Phosphate Deacetylase | N-acetyl-D-glucosamine 6-phosphate(2-) + H2O => Acetate + D-Glucosamine 6-phosphate | cytosol | 3.5.1.25 | ECP02989424_RS05510 | -
Glucosamine-6-Phosphate Deaminase | D-Glucosamine 6-phosphate + H2O => D-Fructose 6-phosphate + Ammonium | cytosol | 3.5.99.6 | ECP02989424_RS05515 | -
Glutamine-Fructose-6-Phosphate Transaminase | D-Fructose 6-phosphate + L-glutamine => D-Glucosamine 6-phosphate + L-glutamate | cytosol | 2.6.1.16 | 1125640.3.4383.peg | -
UDP-N-acetyl-D-glucosamine 2-epimerase (Hydrolysis) | H2O + UDP-N-acetyl-alpha-D-glucosamine(2-) <=> N-acetyl-D-mannosamine + H+ + UDP | cytosol | 3.2.1.183, 5.1.3.14, 5.1.3.7 | ECP02989424_RS13265 or ECP02989424_RS22660 or ECP02989424_RS18625 | -
UDP-N-Acetylglucosamine Diphosphorylase | N-Acetyl-D-glucosamine 1-phosphate + H+ + UTP => Diphosphate + UDP-N-acetyl-alpha-D-glucosamine(2-) | cytosol | 2.7.7.23 | 1125640.3.4384_5_4.peg | -
UDP-N-acetylglucosamine 2-epimerase | UDP-N-acetyl-alpha-D-glucosamine(2-) <=> UDP-N-acetyl-D-mannosamine | cytosol | 5.1.3.14 | ECP02989424_RS13265 or ECP02989424_RS22660 or ECP02989424_RS18625 | -
UDP-N-acetyl-D-mannosamine oxidoreductase | H2O + 2 NAD+ + UDP-N-acetyl-D-mannosamine => 3 H+ + 2 NADH + UDP-N-acetyl-D-mannosaminouronate | cytosol | 1.1.1.336 | ECP02989424_RS22665 or ECP02989424_RS18620 | -
UDP-N-Acetylglucosamine 4-Epimerase | UDP-N-acetyl-alpha-D-glucosamine(2-) <=> UDP-N-acetyl-D-galactosamine(2-) | cytosol | 5.1.3.7 | ECP02989424_RS05995 or ECP02989424_RS05995 | -
UDP-N-acetylglucosamine acyltransferase | (R)-3-Hydroxytetradecanoyl-[acyl-carrier protein] + UDP-N-acetyl-alpha-D-glucosamine(2-) <=> acyl carrier protein + UDP-3-O-(3-hydroxytetradecanoyl)-N-acetylglucosamine | cytosol | 2.3.1.129 | ECP02989424_RS02740 | -
UDP-N-acetylglucosamine 1-carboxyvinyltransferase (EC 2.5.1.7) | Phosphoenolpyruvate + UDP-N-acetyl-alpha-D-glucosamine(2-) <=> phosphate + UDP-N-acetyl-3-O-(1-carboxyvinyl)-D-glucosamine | cytosol | 2.5.1.7 | ECP02989424_RS19870 | -

Genes: ECP02989424_RS20025, ECP02989424_RS05510, ECP02989424_RS20015, ECP02989424_RS20010, ECP02989424_RS05515, 1125640.3.4383.peg, ECP02989424_RS22665, ECP02989424_RS18620, ECP02989424_RS13265, ECP02989424_RS22660, ECP02989424_RS18625, ECP02989424_RS05995, ECP02989424_RS02740, ECP02989424_RS19870, 1125640.3.4384_5_4.peg

Subsystem: Aminosugar metabolism